Valine, leucine and isoleucine biosynthesis in [Clostridium] viride
Subsystem of 47246.0 (lanl/friendlyNets), a genome-scale metabolic model of [Clostridium] viride. It holds 11 reactions and 11 genes.
The model file names no subsystems; reactions are grouped by the subsystem or pathway that their identifiers have in BiGG, VMH, KEGG or MetaCyc, so a group may be only a fragment of its pathway.

reaction | equation | compartment | EC | gene rule | PMID
rxn00902_c0: acetyl-CoA:3-methyl-2-oxobutanoate C-acetyltransferase (thioester-hydrolysing, carboxymethyl-forming) | H2O + Acetyl-CoA + 3-Methyl-2-oxobutanoate => 2-Isopropylmalate + CoA + H+ | cytosol | 2.3.3.13, 4.1.3.12 | HIT79269.1 | -
rxn02789_c0: 2-Isopropylmalate hydro-lyase | 2-Isopropylmalate <=> H2O + 2-Isopropylmaleate | cytosol | 4.2.1.33 | ((HIT79146.1 or HIT79144.1) and (HIT79143.1 or HIT79145.1)) or HIT79143.1 or HIT79145.1 or HIT79146.1 or HIT79144.1 | -
rxn02811_c0: 3-Isopropylmalate hydro-lyase | 3-Isopropylmalate <=> 2-Isopropylmaleate + H2O | cytosol | 4.2.1.33 | ((HIT79146.1 or HIT79144.1) and (HIT79143.1 or HIT79145.1)) or HIT79143.1 or HIT79145.1 or HIT79146.1 or HIT79144.1 | -
rxn03435_c0: (R)-2,3-Dihydroxy-3-methylpentanoate:NADP+ oxidoreductase (isomerizing) | 2,3-Dihydroxy-3-methylvalerate + NADP <=> (R)-3-Hydroxy-3-methyl-2-oxopentanoate + NADPH + H+ | cytosol | 1.1.1.86 | HIT80087.1 | -
rxn03062_c0: 3-Isopropylmalate:NAD+ oxidoreductase | NAD + 3-Isopropylmalate <=> 2-isopropyl-3-oxosuccinate + NADH + H+ | cytosol | 1.1.1.85 | HIT79267.1 | -
rxn01208_c0: 2-Oxo-4-methyl-3-carboxypentanoate decarboxylation | H+ + 2-isopropyl-3-oxosuccinate => CO2 + 4MOP | cytosol | - | - | -
rxn03437_c0: (R)-2,3-Dihydroxy-3-methylpentanoate hydro-lyase | 2,3-Dihydroxy-3-methylvalerate => H2O + 3MOP | cytosol | 4.2.1.9 | HIT80336.1 | -
rxn00735_c0: (2R,3S)-3-methylmalate:NAD+ oxidoreductase | NADH + CO2 + 2-Oxobutyrate <=> D-erythro-3-Methylmalate + NAD | cytosol | 1.1.1.85 | HIT79267.1 | -
rxn03068_c0: (R)-2,3-Dihydroxy-3-methylbutanoate:NADP+ oxidoreductase (isomerizing) | NADP + 2,3-Dihydroxy-isovalerate <=> 2-Oxo-3-hydroxyisovalerate + NADPH + H+ | cytosol | 1.1.1.86 | HIT80087.1 | -
rxn08043_c0: pyruvate:2-oxobutanoate acetaldehydetransferase (decarboxylating) | Pyruvate + H+ + 2-Oxobutyrate => 2-Aceto-2-hydroxybutanoate + CO2 | cytosol | 2.2.1.6 | HIT80615.1 or HIT80089.1 or HIT80088.1 | -
rxn03436_c0: (S)-2-Aceto-2-hydroxybutanoate:NADP+ oxidoreductase (isomerizing) | 2-Aceto-2-hydroxybutanoate => (R)-3-Hydroxy-3-methyl-2-oxopentanoate | cytosol | 1.1.1.86, 5.4.99.3 | - | -